Path2Models BMID000000142094: Histidine metabolism
Organism: Bacillus subtilis QB928
16 reactions and 15 genes.
The model assigns no subsystems; reactions are grouped by the KEGG pathway of their KEGG reaction, so a group may be only a fragment of its pathway. Arrows are two-way because the pipeline did not curate directions.

reaction | equation | compartment | EC | gene rule | PMID
4-imidazolone-5-propanoate amidohydrolase | H(+) + H2O + 4-Imidazolone-5-propanoate ⇌ H(+) + N-formimidoyl-L-glutamate(1-) | intracellular | 3.5.2.7 | B657_39370 | -
N-Formimino-L-glutamate formiminohydrolase | H2O + N-formimidoyl-L-glutamate(1-) ⇌ formamide + L-glutamate | intracellular | 3.5.3.8 | B657_39380 | -
5-Amino-2-oxopentanoate:2-oxoglutarate aminotransferase | 3-(imidazol-4-yl)-2-oxopropyl phosphate(2-) + L-glutamate ⇌ L-histidinol phosphate(1-) + 2-oxoglutarate | intracellular | 2.6.1.9 | B657_22620 | -
L-Histidinol-phosphate phosphohydrolase | L-histidinol(1+) + phosphate ⇌ L-histidinol phosphate(1-) + H2O | intracellular | 3.1.3.15 | B657_29620 | -
R04558 | H(+) + D-erythro-1-(imidazol-4-yl)glycerol 3-phosphate(2-) + 5-amino-1-(5-phospho-D-ribosyl)imidazole-4-carboxamide(2-) + L-glutamate ⇌ 5-[(5-phospho-1-deoxy-D-ribulos-1-ylimino)methylamino]-1-(5-phospho-D-ribosyl)imidazole-4-carboxamide + L-glutamine zwitterion | intracellular | 2.4.2.-, 4.1.3.- | B657_34870 or B657_34890 | -
N-(5'-Phospho-D-ribosylformimino)-5-amino-1- (5''-phospho-D-ribosyl)-4-imidazolecarboxamide ketol-isomerase | 1-(5-phospho-D-ribosyl)-5-[(5-phospho-D-ribosylamino)methylideneamino]imidazole-4-carboxamide(4-) ⇌ 5-[(5-phospho-1-deoxy-D-ribulos-1-ylimino)methylamino]-1-(5-phospho-D-ribosyl)imidazole-4-carboxamide | intracellular | 5.3.1.16 | B657_34880 | -
5-Formiminotetrahydrofolate:L-glutamate N-formiminotransferase | L-glutamate + 5-formimidoyltetrahydrofolate(2-) ⇌ N-formimidoyl-L-glutamate(1-) + (6S)-5,6,7,8-tetrahydrofolate | intracellular | 2.1.2.5, 4.3.1.4 | B657_39380 | -
4,5-Dihydro-4-oxo-5-imidazolepropanoate hydro-lyase | H(+) + 4-Imidazolone-5-propanoate ⇌ H(+) + H2O + trans-urocanate | intracellular | 4.2.1.49 | B657_39360 | -
L-histidine ammonia-lyase (urocanate-forming) | NH4(+) + trans-urocanate ⇌ L-histidine zwitterion | intracellular | 4.3.1.3 | B657_39350 | -
L-histidinal:NAD+ oxidoreductase | H2O + L-histidinal + NAD(+) ⇌ 2 H(+) + NADH(2-) + L-histidine zwitterion | intracellular | 1.1.1.23 | B657_34910 | -
L-Histidinol:NAD+ oxidoreductase | H(+) + NADH(2-) + L-histidinal ⇌ L-histidinol(1+) + NAD(+) | intracellular | 1.1.1.23 | B657_34910 | -
N-Methylhistamine:oxygen oxidoreductase (deaminating) (copper-containing) | H2O + N(tele)-methylhistaminium + dioxygen ⇌ NH4(+) + hydrogen peroxide + 1-methylimidazole-4-acetaldehyde | intracellular | 1.4.3.4 | B657_19020 | -
1-(5-phospho-D-ribosyl)-ATP:diphosphate phospho-alpha-D-ribosyl-transferase | ATP + 5-phosphoribosyl diphosphate ⇌ diphosphate(3-) + 1-(5-phospho-D-ribosyl)-ATP | intracellular | 2.4.2.17 | B657_34920 or B657_34930 | -
Phosphoribosyl-ATP pyrophosphohydrolase | H(+) + diphosphate(3-) + 1-(5-phosphoribosyl)-5'-AMP ⇌ 1-(5-phospho-D-ribosyl)-ATP + H2O | intracellular | 3.6.1.31 | B657_34860 | -
D-erythro-1-(Imidazol-4-yl)glycerol 3-phosphate hydro-lyase | 3-(imidazol-4-yl)-2-oxopropyl phosphate(2-) + H2O ⇌ D-erythro-1-(imidazol-4-yl)glycerol 3-phosphate(2-) | intracellular | 4.2.1.19 | B657_34900 | -
1-(5-phospho-D-ribosyl)-AMP 1,6-hydrolase | 1-(5-phospho-D-ribosyl)-5-[(5-phospho-D-ribosylamino)methylideneamino]imidazole-4-carboxamide(4-) ⇌ 1-(5-phosphoribosyl)-5'-AMP + H2O | intracellular | 3.5.4.19 | B657_34860 | -